superpathway of adenosylcobalamin salvage from cobinamide II in an organism or community that the file does not name
Subsystem of output_pathwaytools_UTI89 (PaulineGHG/aucomana), a genome-scale metabolic model of an organism or community that the file does not name. It holds 3 reactions and 5 genes.

- β-nicotinate D-ribonucleotide + 5,6-dimethylbenzimidazole => α-ribazole 5'-phosphate + nicotinate + H+ in the cytosol. CobT, subunit of dimethylbenzimidazole phosphoribosyltransferase, encoded by (UTI89_C1249) or (UTI89_C2229) or (UTI89_C1248).
- adenosylcobinamide-GDP + α-ribazole 5'-phosphate => adenosylcobalamin 5'-phosphate + GMP + H+ in the cytosol. cobalamin 5'-phosphate synthase / cobalamin synthase, encoded by UTI89_C2230.
- adenosylcobalamin 5'-phosphate + H2O => adenosylcobalamin + phosphate in the cytosol. alpha-ribazole-5'-phosphate phosphatase, encoded by UTI89_C0641.